# Cardiolipin Biosynthesis CL(i-15:0/i-20:0/i-24:0/25:0) (PW502806)

Organism: Homo sapiens
Category: Metabolic

## Summary
Cardiolipin (CL) is an important component of the inner mitochondrial membrane where it constitutes about 20% of the total lipid composition. It is essential for the optimal function of numerous enzymes that are involved in mitochondrial energy metabolism (Wikipedia). Cardiolipin biosynthesis occurs mainly in the mitochondria, but there also exists an alternative synthesis route for CDP-diacylglycerol that takes place in the endoplasmic reticulum. This second route may supplement this pathway. All membrane-localized enzymes are coloured dark green in the image. First, dihydroxyacetone phosphate (or glycerone phosphate) from glycolysis is used by the cytosolic enzyme glycerol-3-phosphate dehydrogenase [NAD(+)] to synthesize sn-glycerol 3-phosphate. Second, the mitochondrial outer membrane enzyme glycerol-3-phosphate acyltransferase esterifies an acyl-group to the sn-1 position of sn-glycerol 3-phosphate to form 1-acyl-sn-glycerol 3-phosphate (lysophosphatidic acid or LPA). Third, the enzyme 1-acyl-sn-glycerol-3-phosphate acyltransferase converts LPA into phosphatidic acid (PA or 1,2-diacyl-sn-glycerol 3-phosphate) by esterifying an acyl-group to the sn-2 position of the glycerol backbone. PA is then transferred to the inner mitochondrial membrane to continue cardiolipin synthesis. Fourth, magnesium-dependent phosphatidate cytidylyltransferase catalyzes the conversion of PA into CDP-diacylglycerol. Fifth, CDP-diacylglycerol--glycerol-3-phosphate 3-phosphatidyltransferase synthesizes phosphatidylglycerophosphate (PGP). Sixth, phosphatidylglycerophosphatase and protein-tyrosine phosphatase dephosphorylates PGP to form phosphatidylglycerol (PG). Last, cardiolipin synthase catalyzes the synthesis of cardiolipin by transferring a phosphatidyl group from a second CDP-diacylglycerol to PG. It requires a divalent metal cation cofactor.

## Proteins
Glycerol-3-phosphate dehydrogenase [NAD(+)], cytoplasmic (GPD1, P21695); 1-Acyl-sn-glycerol-3-phosphate acyltransferase epsilon (AGPAT5, Q9NUQ2); Phosphatidate cytidylyltransferase 2 (CDS2, O95674); CDP-diacylglycerol--glycerol-3-phosphate 3-phosphatidyltransferase, mitochondrial (PGS1, Q32NB8); Phosphatidylglycerophosphatase and protein-tyrosine phosphatase 1 (PTPMT1, Q8WUK0); Cardiolipin synthase (CRLS1, Q9UJA2); Glycerol-3-phosphate acyltransferase

## Genes in the diagram
GPAM

## Metabolites
CDP-DG(i-15:0/i-20:0); Coenzyme A; Cytidine monophosphate; Cytidine triphosphate; Dihydroxyacetone phosphate; Glycerol 3-phosphate; Hydrogen Ion; Isoeicosanoyl-CoA; Isopentadecanoyl-CoA; LysoPA(i-15:0/0:0); NAD; NADH; PG(16:0/16:0); Phosphate; Pyrophosphate; Water

## Reactions among these elements
1. Dihydroxyacetone phosphate + NADH => Glycerol 3-phosphate + NAD; enzyme: Glycerol-3-phosphate dehydrogenase [NAD(+)], cytoplasmic (GPD1)
2. Isopentadecanoyl-CoA + Glycerol 3-phosphate => Coenzyme A + LysoPA(i-15:0/0:0); enzyme: Glycerol-3-phosphate acyltransferase

## References
PMID 16678169, PMID 21173190, PMID 22409430, PMID 16460752